Cardiolipin Biosynthesis CL(8:0/i-20:0/i-20:0/i-20:0) (SMP0526454)

Organism: Mus musculus
Category: Metabolite Pathway / Metabolic

Summary:
Cardiolipin (CL) is an important component of the inner mitochondrial membrane where it constitutes about 20% of the total lipid composition. It is essential for the optimal function of numerous enzymes that are involved in mitochondrial energy metabolism (Wikipedia). Cardiolipin biosynthesis occurs mainly in the mitochondria, but there also exists an alternative synthesis route for CDP-diacylglycerol that takes place in the endoplasmic reticulum. This second route may supplement this pathway. All membrane-localized enzymes are coloured dark green in the image. First, dihydroxyacetone phosphate (or glycerone phosphate) from glycolysis is used by the cytosolic enzyme glycerol-3-phosphate dehydrogenase [NAD(+)] to synthesize sn-glycerol 3-phosphate. Second, the mitochondrial outer membrane enzyme glycerol-3-phosphate acyltransferase esterifies an acyl-group to the sn-1 position of sn-glycerol 3-phosphate to form 1-acyl-sn-glycerol 3-phosphate (lysophosphatidic acid or LPA). Third, the enzyme 1-acyl-sn-glycerol-3-phosphate acyltransferase converts LPA into phosphatidic acid (PA or 1,2-diacyl-sn-glycerol 3-phosphate) by esterifying an acyl-group to the sn-2 position of the glycerol backbone. PA is then transferred to the inner mitochondrial membrane to continue cardiolipin synthesis. Fourth, magnesium-dependent phosphatidate cytidylyltransferase catalyzes the conversion of PA into CDP-diacylglycerol. Fifth, CDP-diacylglycerol--glycerol-3-phosphate 3-phosphatidyltransferase synthesizes phosphatidylglycerophosphate (PGP). Sixth, phosphatidylglycerophosphatase and protein-tyrosine phosphatase dephosphorylates PGP to form phosphatidylglycerol (PG). Last, cardiolipin synthase catalyzes the synthesis of cardiolipin by transferring a phosphatidyl group from a second CDP-diacylglycerol to PG. It requires a divalent metal cation cofactor.

Proteins:
Glycerol-3-phosphate dehydrogenase [NAD(+)], cytoplasmic (Gpd1, P13707); Glycerol-3-phosphate dehydrogenase [NAD(+)], cytoplasmic (Gpd1, Q5DTS5); 1-Acyl-sn-glycerol-3-phosphate acyltransferase epsilon (Agpat5, Q9D1E8); 1-acyl-sn-glycerol-3-phosphate acyltransferase epsilon (Agpat5, Q8CGN6); Phosphatidate cytidylyltransferase 2 (Cds2, Q99L43); Phosphatidate cytidylyltransferase 2 (Cds2, Q6NSU1); CDP-diacylglycerol--glycerol-3-phosphate 3-phosphatidyltransferase, mitochondrial (Pgs1, Q8BHF7); CDP-diacylglycerol--glycerol-3-phosphate 3-phosphatidyltransferase, mitochondrial (Pgs1, Q8R4R7); Phosphatidylglycerophosphatase and protein-tyrosine phosphatase 1 (Ptpmt1, Q66GT5); Phosphatidylglycerophosphatase and protein-tyrosine phosphatase 1 (Ptpmt1, Q9D622); Glycerol-3-phosphate acyltransferase; Cardiolipin synthase

Genes in the diagram:
Gpam, Crls1

Metabolites:
CDP-DG(i-20:0/i-20:0); Coenzyme A; Cytidine monophosphate; Cytidine triphosphate; Dihydroxyacetone phosphate; Glycerol 3-phosphate; Hydrogen Ion; Isoeicosanoyl-CoA; LysoPA(8:0/0:0); NAD; NADH; Octanoyl-CoA; PA(8:0/i-20:0); PG(16:0/16:0); Phosphate; Pyrophosphate; Water

Reactions among these elements:
1. Dihydroxyacetone phosphate + NADH => Glycerol 3-phosphate + NAD; catalyst: Glycerol-3-phosphate dehydrogenase [NAD(+)], cytoplasmic (Gpd1)
2. Octanoyl-CoA + Glycerol 3-phosphate => Coenzyme A + LysoPA(8:0/0:0); catalyst: Glycerol-3-phosphate acyltransferase (Gpam)
3. LysoPA(8:0/0:0) + Isoeicosanoyl-CoA => Coenzyme A + PA(8:0/i-20:0); catalyst: 1-Acyl-sn-glycerol-3-phosphate acyltransferase epsilon

References:
PMID 3027100, PMID 3755721, PMID 3015943, PMID 1721057, PMID 16682971, PMID 16141072